EMBL GEMs Prevotella multisaccharivorax DSM 17128: Threonine and Lysine Metabolism
Organism: Prevotella multisaccharivorax DSM 17128
11 reactions and 10 genes.
The model file names no subsystems; reactions are grouped by the subsystem or pathway that their identifiers have in BiGG, VMH, KEGG or MetaCyc, so a group may be only a fragment of its pathway.

1. Aspartate kinase (ASPK), EC 2.7.2.4
   L-Aspartate + ATP ⇌ 4-Phospho-L-aspartate + ADP  (cytosol)
   Genes: WP_007573940.1 or WP_007574135.1

2. Aspartate-semialdehyde dehydrogenase (ASAD), EC 1.2.1.11
   L-Aspartate 4-semialdehyde + Nicotinamide adenine dinucleotide phosphate + Phosphate ⇌ 4-Phospho-L-aspartate + H+ + Nicotinamide adenine dinucleotide phosphate - reduced  (cytosol)
   Genes: WP_007573530.1

3. L-allo-threonine dehydrogenase (ATHRDHr), EC 1.1.1.381
   L-Allo-threonine + Nicotinamide adenine dinucleotide phosphate ⇌ L-2-Amino-3-oxobutanoate + H+ + Nicotinamide adenine dinucleotide phosphate - reduced  (cytosol)
   Genes: WP_007572223.1

4. Diaminopimelate epimerase (DAPE), EC 5.1.1.7
   LL-2,6-Diaminoheptanedioate ⇌ Meso-2,6-Diaminoheptanedioate  (cytosol)
   Genes: WP_007575324.1

5. Diaminopimelate decarboxylase (DAPDC), EC 4.1.1.20
   Meso-2,6-Diaminoheptanedioate + H+ → CO2 + L-Lysine  (cytosol)
   Genes: WP_040558691.1

6. Homoserine dehydrogenase (NADPH) (HSDy), EC 1.1.1.3
   L-Homoserine + Nicotinamide adenine dinucleotide phosphate ⇌ L-Aspartate 4-semialdehyde + H+ + Nicotinamide adenine dinucleotide phosphate - reduced  (cytosol)
   Genes: WP_007574135.1

7. Dihydrodipicolinate synthase (DHDPS)
   L-Aspartate 4-semialdehyde + Pyruvate → 2,3-Dihydrodipicolinate + H+ + 2 H2O  (cytosol)
   Genes: WP_007574059.1

8. Dihydrodipicolinate reductase (NADPH) (DHDPRy), EC 1.3.1.26
   2,3-Dihydrodipicolinate + H+ + Nicotinamide adenine dinucleotide phosphate - reduced → Nicotinamide adenine dinucleotide phosphate + 2,3,4,5-Tetrahydrodipicolinate  (cytosol)
   Genes: WP_007572826.1

9. Homoserine kinase (HSK), EC 2.7.1.39
   ATP + L-Homoserine → ADP + H+ + O-Phospho-L-homoserine  (cytosol)

10. Threonine synthase (THRS), EC 4.2.3.1
   H2O + O-Phospho-L-homoserine → Phosphate + L-Threonine  (cytosol)
   Genes: WP_007574139.1

11. Succinyldiaminopimelate transaminase (SDPTA), EC 2.6.1.17
   2-Oxoglutarate + N-Succinyl-LL-2,6-diaminoheptanedioate ⇌ L-Glutamate + N-Succinyl-2-L-amino-6-oxoheptanedioate  (cytosol)
   Genes: WP_007576072.1

Genes: WP_007573530.1, WP_007573940.1, WP_007574135.1, WP_007572223.1, WP_040558691.1, WP_007575324.1, WP_007572826.1, WP_007574059.1, WP_007576072.1, WP_007574139.1